sMtb2.0 (guisantagui/thesisRepo): Purine metabolism
Organism: Mycobacterium tuberculosis H37Rv
47 reactions and 49 genes.

1. NRDE1, EC 1.17.4.1
   GDP + Thioredoxin → dGDP + H2O + Thioredoxin disulfide  (cytoplasm)
   Genes: nrdE [Rv3051c] and nrdI [Rv3052c] and nrdH [Rv3053c] and nrdF2 [Rv3048c]

2. NDK4, EC 2.7.4.6
   ATP + dGDP ⇌ ADP + dGTP  (cytoplasm)
   Genes: ndkA [Rv2445c]

3. DGMP, EC 3.6.1.19
   dGTP + H2O → dGMP + Diphosphate  (cytoplasm)

4. GMK3, EC 2.7.4.8
   ATP + dGMP ⇌ ADP + dGDP  (cytoplasm)
   Genes: gmk [Rv1389]

5. DGT, EC 3.1.5.1
   dGTP + H2O ⇌ Deoxyguanosine + Triphosphate  (cytoplasm)
   Genes: dgt [Rv2344c]

6. DR1P, EC 2.4.2.1
   Deoxyguanosine + Orthophosphate ⇌ 2-Deoxy-D-ribose 1-phosphate + Guanine  (cytoplasm)

7. DEOD7, EC 2.4.2.1
   Deoxyadenosine + Orthophosphate ⇌ Adenine + 2-Deoxy-D-ribose 1-phosphate  (cytoplasm)
   Genes: deoD [Rv3307]

8. APT, EC 2.4.2.7
   Adenine + 5-Phospho-alpha-D-ribose 1-diphosphate → AMP + Diphosphate  (cytoplasm)
   Genes: apt [Rv2584c]

9. DEOD3, EC 2.4.2.1
   Adenine + alpha-D-Ribose 1-phosphate ⇌ Adenosine + Orthophosphate  (cytoplasm)
   Genes: deoD [Rv3307]

10. CBHK, EC 2.7.1.-
   Adenosine + ATP ⇌ ADP + AMP  (cytoplasm)
   Genes: adoK [Rv2202c]

11. ADD1, EC 3.5.4.4
   Adenosine + H2O → Inosine + NH3  (cytoplasm)
   Genes: add [Rv3313c]

12. DEOD4, EC 2.4.2.1
   Hypoxanthine + alpha-D-Ribose 1-phosphate ⇌ Inosine + Orthophosphate  (cytoplasm)
   Genes: deoD [Rv3307]

13. DEOD8, EC 2.4.2.1
   Deoxyinosine + Orthophosphate ⇌ 2-Deoxy-D-ribose 1-phosphate + Hypoxanthine  (cytoplasm)
   Genes: deoD [Rv3307]

14. HPT1, EC 2.4.2.8
   Hypoxanthine + 5-Phospho-alpha-D-ribose 1-diphosphate → IMP + Diphosphate  (cytoplasm)
   Genes: hpt [Rv3624c]

15. GUAB2, EC 1.1.1.205
   H2O + IMP + NAD+ → H+ + NADH + Xanthosine 5-phosphate  (cytoplasm)
   Genes: guaB2 [Rv3411c] and guaB3 [Rv3410c] and guaB1 [Rv1843c]

16. GUAA, EC 6.3.5.2
   ATP + L-Glutamine + H2O + Xanthosine 5-phosphate → AMP + L-Glutamate + GMP + Diphosphate  (cytoplasm)
   Genes: guaA [Rv3396c]

17. GMK1, EC 2.7.4.8
   dATP + GMP → dADP + GDP  (cytoplasm)
   Genes: gmk [Rv1389]

18. NDK2, EC 2.7.4.6
   ATP + dADP ⇌ ADP + dATP  (cytoplasm)
   Genes: ndkA [Rv2445c]

19. GMK2, EC 2.7.4.8
   ATP + GMP → ADP + GDP  (cytoplasm)
   Genes: gmk [Rv1389]

20. PURH1, EC 3.5.4.10
   1-(5-Phosphoribosyl)-5-formamido-4-imidazolecarboxamide ⇌ H2O + IMP  (cytoplasm)
   Genes: purH [Rv0957]

21. HPT2, EC 2.4.2.8
   Guanine + 5-Phospho-alpha-D-ribose 1-diphosphate → GMP + Diphosphate  (cytoplasm)
   Genes: hpt [Rv3624c]

22. DEOD5, EC 2.4.2.1
   Guanine + alpha-D-Ribose 1-phosphate ⇌ Guanosine + Orthophosphate  (cytoplasm)
   Genes: deoD [Rv3307]

23. ADD2, EC 3.5.4.4
   Deoxyadenosine + H2O → Deoxyinosine + NH3  (cytoplasm)
   Genes: add [Rv3313c]

24. CYA, EC 4.6.1.1
   ATP → Diphosphate + 3,5-Cyclic AMP  (cytoplasm)
   Genes: cya [Rv1625c] or Rv2435c or Rv1264 or Rv1318c or Rv1319c or Rv1320c or Rv1647 or Rv2212

25. CAMP, EC 3.1.4.17
   H2O + 3,5-Cyclic AMP → AMP  (cytoplasm)
   Genes: Rv0805

26. NDK1, EC 2.7.4.6
   ATP + GDP ⇌ ADP + GTP  (cytoplasm)
   Genes: ndkA [Rv2445c]

27. PURB1, EC 4.3.2.2
   N6-(1,2-Dicarboxyethyl)-AMP ⇌ AMP + Fumarate  (cytoplasm)
   Genes: purB [Rv0777]

28. PURB2, EC 4.3.2.2
   1-(5-Phosphoribosyl)-5-amino-4-(N-succinocarboxamide)-imidazole ⇌ 1-(5-Phosphoribosyl)-5-amino-4-imidazolecarboxamide + Fumarate  (cytoplasm)
   Genes: purB [Rv0777]

29. PURH2, EC 2.1.2.3
   1-(5-Phosphoribosyl)-5-amino-4-imidazolecarboxamide + 10-Formyltetrahydrofolate ⇌ 1-(5-Phosphoribosyl)-5-formamido-4-imidazolecarboxamide + Tetrahydrofolate  (cytoplasm)
   Genes: purH [Rv0957]

30. NRDZ1, EC 1.17.4.1
   ADP + Thioredoxin → dADP + H2O + Thioredoxin disulfide  (cytoplasm)
   Genes: (nrdE [Rv3051c] and nrdI [Rv3052c] and nrdH [Rv3053c] and nrdF2 [Rv3048c]) or (nrdZ [Rv0570] and nrdF1 [Rv1981c])

31. PURF, EC 2.4.2.14
   L-Glutamine + H2O + 5-Phospho-alpha-D-ribose 1-diphosphate → L-Glutamate + Diphosphate + 5-Phosphoribosylamine  (cytoplasm)
   Genes: purF [Rv0808]

32. PURD, EC 6.3.4.13
   ATP + Glycine + 5-Phosphoribosylamine → ADP + 5-Phosphoribosylglycinamide + Orthophosphate  (cytoplasm)
   Genes: purD [Rv0772]

33. PURN, EC 2.1.2.2
   10-Formyltetrahydrofolate + 5-Phosphoribosylglycinamide → 5-Phosphoribosyl-N-formylglycinamide + Tetrahydrofolate  (cytoplasm)
   Genes: purN [Rv0956] or purT [Rv0389]

34. PURL, EC 6.3.5.3
   ATP + 5-Phosphoribosyl-N-formylglycinamide + L-Glutamine + H2O → ADP + 2-(Formamido)-N1-(5-phosphoribosyl)acetamidine + L-Glutamate + Orthophosphate  (cytoplasm)
   Genes: purL [Rv0803] and purQ [Rv0788]

35. PURM, EC 6.3.3.1
   ATP + 2-(Formamido)-N1-(5-phosphoribosyl)acetamidine → ADP + Aminoimidazole ribotide + Orthophosphate  (cytoplasm)
   Genes: purM [Rv0809]

36. PURK, EC 4.1.1.21
   Aminoimidazole ribotide + CO2 → 1-(5-Phospho-D-ribosyl)-5-amino-4-imidazolecarboxylate  (cytoplasm)
   Genes: purE [Rv3275c] and purK [Rv3276c]

37. HEMH2, EC 6.3.2.6
   L-Aspartate + ATP + 1-(5-Phospho-D-ribosyl)-5-amino-4-imidazolecarboxylate → ADP + Orthophosphate + 1-(5-Phosphoribosyl)-5-amino-4-(N-succinocarboxamide)-imidazole  (cytoplasm)
   Genes: purC [Rv0780]

38. CGMP1, EC 4.6.1.1
   GTP → Diphosphate + 3,5-Cyclic GMP  (cytoplasm)
   Genes: Rv2435c or Rv0386

39. CGMP2, EC 3.1.4.17
   H2O + 3,5-Cyclic GMP → GMP  (cytoplasm)
   Genes: Rv0805

40. UREC, EC 3.5.1.5
   H2O + Urea → CO2 + 2 NH3  (cytoplasm)
   Genes: ureC [Rv1850] and ureB [Rv1849] and ureA [Rv1848] and ureD [Rv1853] and ureF [Rv1851] and ureG [Rv1852]

41. RELA, EC 2.7.6.5
   ATP + GTP → AMP + Guanosine 3-diphosphate 5-triphosphate  (cytoplasm)
   Genes: relA [Rv2583c]

42. PPGPPP, EC 3.6.1.11, 3.6.1.40
   H2O + Guanosine 3-diphosphate 5-triphosphate ⇌ Orthophosphate + Guanosine 3,5-bis(diphosphate)  (cytoplasm)
   Genes: Rv1026

43. PPGPP, EC 3.1.7.2
   H2O + Guanosine 3,5-bis(diphosphate) → GDP + Diphosphate  (cytoplasm)
   Genes: Rv1026

44. ADK, EC 2.7.4.3
   AMP + ATP ⇌ 2 ADP  (cytoplasm)
   Genes: adk [Rv0733]

45. HPT3, EC 2.4.2.8
   5-Phospho-alpha-D-ribose 1-diphosphate + Xanthine → Diphosphate + Xanthosine 5-phosphate  (cytoplasm)
   Genes: hpt [Rv3624c]

46. DEOD6, EC 2.4.2.1
   alpha-D-Ribose 1-phosphate + Xanthine ⇌ Orthophosphate + Xanthosine  (cytoplasm)
   Genes: deoD [Rv3307]

47. XAN, EC 3.2.2.1
   H2O + Xanthosine → Ribose + Xanthine  (cytoplasm)

Genes: gmk, nrdE, nrdI, nrdH, nrdF2, Rv0805, adoK, purC, guaA, hpt, add, Rv1026, cya, Rv2435c, Rv1264, Rv1318c, Rv1319c, Rv1320c, Rv1647, Rv2212, guaB2, guaB3, guaB1, ndkA, deoD, purB, nrdZ, nrdF1, apt, purF, purL, purQ, purM, purN, purT, Rv0386, purE, purK, purD, ureC, ureB, ureA, ureD, ureF, ureG, relA, dgt, purH, adk